Squalene and cholesterol synthesis in Capnocytophaga sputigena ATCC 33612
Subsystem of AGORA 1.03 Capnocytophaga sputigena ATCC 33612, a genome-scale metabolic model of Capnocytophaga sputigena ATCC 33612. It holds 4 reactions and 5 genes.

1. Diphosphomevalonate Decarboxylase, Cytosol
   (R)-5-Diphosphomevalonate + ATP => ADP + carbon dioxide + Isopentenyl diphosphate + hydrogenphosphate  (cytosol)
   Genes: g.2243.peg.1982

2. Isopentenyl-Diphosphate D-Isomerase, EC 5.3.3.2
   Isopentenyl diphosphate <=> Dimethylallyl diphosphate  (cytosol)
   Genes: g.2243.peg.2208

3. Hydroxymethylglutaryl CoA reductase (ir)
   2 proton + Hydroxymethylglutaryl-CoA + 2 Nicotinamide adenine dinucleotide - reduced => Coenzyme A + (R)-mevalonate + 2 Nicotinamide adenine dinucleotide  (cytosol)
   Genes: g.2243.peg.1144

4. Mevalonate Kinase (ATP) Cytosol
   ATP + (R)-mevalonate => (R)-5-phosphonatomevalonate(3-) + ADP + proton  (cytosol)
   Genes: g.2243.peg.1678 or g.2243.peg.1706

Genes: g.2243.peg.1982, g.2243.peg.1144, g.2243.peg.2208, g.2243.peg.1678, g.2243.peg.1706